One subsystem of output_orthofinder_from_LF82 (PaulineGHG/aucomana), a genome-scale metabolic model of an organism or community that the file does not name: 4 reactions and 4 genes.

reaction | equation | compartment | EC | gene rule | PMID
3-methyl-2-oxobutanoate hydroxymethyltransferase | a 5,10-methylenetetrahydrofolate + H2O + 3-methyl-2-oxobutanoate <-> 2-dehydropantoate + a tetrahydrofolate | cytosol | - | EC042_0135 | -
2-dehydropantoate 2-reductase | H+ + 2-dehydropantoate + NADPH -> (R)-pantoate + NADP+ | cytosol | - | EC042_0463 | -
Pantoate--beta-alanine ligase | β-alanine + ATP + (R)-pantoate -> H+ + (R)-pantothenate + diphosphate + AMP | cytosol | - | EC042_0134 | -
Pantothenate kinase | (R)-pantothenate + ATP -> H+ + (R)-4'-phosphopantothenate + ADP | cytosol | - | EC042_4346 | -

Genes: EC042_0463, EC042_0135, EC042_0134, EC042_4346

Subsystem: phosphopantothenate biosynthesis I